M_Bacteroides_ovatus_ATCC_8483 (IdunBurgos/SteadierCom-Case-Studies): Exchange/demand reaction (part 2 of 2)
Organism: Bacteroides ovatus ATCC 8483
534 reactions.
The model file names no subsystems; reactions are grouped by the subsystem or pathway that their identifiers have in BiGG, VMH, KEGG or MetaCyc, so a group may be only a fragment of its pathway.

266. Galantamine Glucuronide exchange (EX_gltmn_glc(e))
   Galantamine Glucuronide ⇌  (extracellular)

267. exchange reaction for Glycine (EX_gly(e))
   Glycine ⇌  (extracellular)

268. Glycine betaine exchange (EX_glyb(e))
   glycine betaine ⇌  (extracellular)

269. glycogen, structure 2 (glycogenin-1,6-{7[1,4-Glc], 4[1,4-Glc]}) exchange (EX_glygn2(e))
   glycogen, structure 2 (glycogenin-1,6-{7[1,4-Glc], 4[1,4-Glc]}) ⇌  (extracellular)

270. exchange reaction for glycogen, structure 4 (glycogenin-1,6-{2[1,4-Glc], [1,4-Glc]}) (EX_glygn4(e))
   glycogen, structure 4 (glycogenin-1,6-{2[1,4-Glc], [1,4-Glc]}) ⇌  (extracellular)

271. exchange reaction for glycogen, structure 5 (glycogenin-2[1,4-Glc]) (EX_glygn5(e))
   glycogen, structure 5 (glycogenin-2[1,4-Glc]) ⇌  (extracellular)

272. Gemfibrozil exchange (EX_gmfl(e))
   Gemfibrozil ⇌  (extracellular)

273. Gemfibrozil 1-O-Beta-Glucuronide exchange (EX_gmfl_glc(e))
   Gemfibrozil 1-O-Beta-Glucuronide ⇌  (extracellular)

274. Gemfibrozil M1 (4-Ring Hydroxylated Metabolite) exchange (EX_gmfl_mI(e))
   Gemfibrozil M1 (4-Ring Hydroxylated Metabolite) ⇌  (extracellular)

275. Gemfibrozil M2 (Benzyl Alcohol Metabolite) exchange (EX_gmfl_mII(e))
   Gemfibrozil M2 (Benzyl Alcohol Metabolite) ⇌  (extracellular)

276. Gemfibrozil M3 (Benzoic Acid Metabolite) exchange (EX_gmfl_mIII(e))
   Gemfibrozil M3 (Benzoic Acid Metabolite) ⇌  (extracellular)

277. M3 Glucuronide exchange (EX_gmfl_mIII_glc(e))
   M3 Glucuronide ⇌  (extracellular)

278. M2 Glucuronide exchange (EX_gmfl_mII_glc(e))
   M2 Glucuronide ⇌  (extracellular)

279. M1 Glucuronide exchange (EX_gmfl_mI_glc(e))
   M1 Glucuronide ⇌  (extracellular)

280. exchange reaction for Guanosine (EX_gsn(e))
   Guanosine ⇌  (extracellular)

281. glucuronide-thiomethyl-acetaminophen conjugate exchange (EX_gtacmp(e))
   glucuronide-thiomethyl-acetaminophen conjugate ⇌  (extracellular)

282. L-Guluronic acid exchange (EX_gulur(e))
   L-Guluronic acid ⇌  (extracellular)

283. exchange reaction for proton (EX_h(e))
   H+ ⇌  (extracellular)

284. H2 exchange (EX_h2(e))
   Hydrogen ⇌  (extracellular)

285. H2O exchange (EX_h2o(e))
   H2O ⇌  (extracellular)

286. hyaluronan exchange (EX_ha(e))
   hyaluronan ⇌  (extracellular)

287. hyaluronan degradation product 1 exchange (EX_ha_deg1(e))
   hyaluronan degradation product 1 ⇌  (extracellular)

288. hyaluronan biosynthesis, precursor 1 exchange (EX_ha_pre1(e))
   hyaluronan biosynthesis, precursor 1 ⇌  (extracellular)

289. Hg2+ exchange (EX_hg2(e))
   Hg2+ ⇌  (extracellular)

290. Homogalacturonan exchange (EX_homogal(e))
   Homogalacturonan, 100 galacturonate residues. Assumed to be methylated/ acetylated in every 5th residue. Citrus HG consists of 7... <Preview truncated at 128 characters> ⇌  (extracellular)

291. heparan sulfate proteoglycan exchange (EX_hspg(e))
   heparan sulfate proteoglycan ⇌  (extracellular)

292. heparan sulfate proteoglycan degradation product 1 exchange (EX_hspg_degr_1(e))
   Heparan sulfate degradation product 1 ⇌  (extracellular)

293. heparan sulfate proteoglycan degradation product 10 exchange (EX_hspg_degr_10(e))
   Heparan sulfate degradation product 10 ⇌  (extracellular)

294. heparan sulfate proteoglycan degradation product 11 exchange (EX_hspg_degr_11(e))
   Heparan sulfate degradation product 11 ⇌  (extracellular)

295. heparan sulfate proteoglycan degradation product 12 exchange (EX_hspg_degr_12(e))
   Heparan sulfate degradation product 12 ⇌  (extracellular)

296. heparan sulfate proteoglycan degradation product 13 exchange (EX_hspg_degr_13(e))
   Heparan sulfate degradation product 13 ⇌  (extracellular)

297. heparan sulfate proteoglycan degradation product 14 exchange (EX_hspg_degr_14(e))
   Heparan sulfate degradation product 14 ⇌  (extracellular)

298. heparan sulfate proteoglycan degradation product 15 exchange (EX_hspg_degr_15(e))
   Heparan sulfate degradation product 15 ⇌  (extracellular)

299. heparan sulfate proteoglycan degradation product 2 exchange (EX_hspg_degr_2(e))
   Heparan sulfate degradation product 2 ⇌  (extracellular)

300. heparan sulfate proteoglycan degradation product 3 exchange (EX_hspg_degr_3(e))
   Heparan sulfate degradation product 3 ⇌  (extracellular)

301. heparan sulfate proteoglycan degradation product 4 exchange (EX_hspg_degr_4(e))
   Heparan sulfate degradation product 4 ⇌  (extracellular)

302. heparan sulfate proteoglycan degradation product 5 exchange (EX_hspg_degr_5(e))
   Heparan sulfate degradation product 5 ⇌  (extracellular)

303. heparan sulfate proteoglycan degradation product 6 exchange (EX_hspg_degr_6(e))
   Heparan sulfate degradation product 6 ⇌  (extracellular)

304. heparan sulfate proteoglycan degradation product 7 exchange (EX_hspg_degr_7(e))
   Heparan sulfate degradation product 7 ⇌  (extracellular)

305. heparan sulfate proteoglycan degradation product 8 exchange (EX_hspg_degr_8(e))
   Heparan sulfate degradation product 8 ⇌  (extracellular)

306. heparan sulfate proteoglycan degradation product 9 exchange (EX_hspg_degr_9(e))
   Heparan sulfate degradation product 9 ⇌  (extracellular)

307. hspg_undegradable_rest exchange (EX_hspg_rest(e))
   Undegradable product Heparan sulfate ⇌  (extracellular)

308. Hesperetin exchange (EX_hst(e))
   Hesperetin ⇌  (extracellular)

309. Hesperetin 3 7-Diglucuronide exchange (EX_hst_37_diglc(e))
   Hesperetin 3,7-Diglucuronide ⇌  (extracellular)

310. Hesperetin 3-O-Glucuronide (Aglycone Of Hesperidin) exchange (EX_hst_3_glc(e))
   Hesperetin 3-O-Glucuronide (Aglycone Of Hesperidin) ⇌  (extracellular)

311. Hesperetin 3-O-Sulfate exchange (EX_hst_3_s(e))
   Hesperetin 3-O-Sulfate ⇌  (extracellular)

312. Hesperetin 3-O-Glucuronide 7-Sulfate exchange (EX_hst_3glc_7s(e))
   Hesperetin 3-O-Glucuronide 7-Sulfate ⇌  (extracellular)

313. Hesperetin 7-O-Glucuronide (Aglycone Of Hesperidin) exchange (EX_hst_7_glc(e))
   Hesperetin 7-O-Glucuronide (Aglycone Of Hesperidin) ⇌  (extracellular)

314. Hesperetin 7-O-Sulfate exchange (EX_hst_7_s(e))
   Hesperetin 7-O-Sulfate ⇌  (extracellular)

315. Hesperetin 7-O-Glucuronide 3-Sulfate exchange (EX_hst_7glc_3s(e))
   Hesperetin 7-O-Glucuronide 3-Sulfate ⇌  (extracellular)

316. ibuprofen-S exchange (EX_ibup_S(e))
   ibuprofen-S ⇌  (extracellular)

317. ibuprofen acyl glucuronide exchange (EX_ibupgluc(e))
   ibuprofen acyl glucuronide ⇌  (extracellular)

318. Exchange of L-iduronate (EX_idour(e))
   L-iduronate ⇌  (extracellular)

319. Indomethacin exchange (EX_imn(e))
   Indomethacin ⇌  (extracellular)

320. Indomethacin Glucuronide exchange (EX_imn_glc(e))
   Indomethacin Glucuronide ⇌  (extracellular)

321. Indole exchange (EX_indole(e))
   Indole ⇌  (extracellular)

322. Inosine exchange (EX_ins(e))
   Inosine ⇌  (extracellular)

323. Inulin exchange (EX_inulin(e))
   Chicory inulin ⇌  (extracellular)

324. Indinavir exchange (EX_inv(e))
   Indinavir ⇌  (extracellular)

325. Indanyl Glucuronide M1 exchange (EX_inv_m1(e))
   Indanyl Glucuronide M1 ⇌  (extracellular)

326. Isobutyrate exchange (EX_isobut(e))
   Isobutyrate, 2-Methylpropanoate ⇌  (extracellular)

327. Isocaproate exchange (EX_isocapr(e))
   Isocaproate ⇌  (extracellular)

328. Isosorbide 5-Mononitrate exchange (EX_isosorbide_5mn(e))
   Isosorbide 5-Mononitrate ⇌  (extracellular)

329. Isosorbide 5-Mononitrate 2-Beta-D-Glucuronide exchange (EX_isosorbide_5mn_glc(e))
   Isosorbide 5-Mononitrate 2-Beta-D-Glucuronide ⇌  (extracellular)

330. Isovalerate exchange (EX_isoval(e))
   Isovalerate, 3-Methylbutanoate ⇌  (extracellular)

331. K+ exchange (EX_k(e))
   potassium ⇌  (extracellular)

332. 3-Deoxy-D-manno-2-octulosonate exchange (EX_kdo(e))
   3-Deoxy-D-manno-2-octulosonate ⇌  (extracellular)

333. Kestose exchange (EX_kesto(e))
   Kestose (2 fru, 1 glc inulin-type fructo-oligosaccharide) ⇌  (extracellular)

334. Kestopentaose exchange (EX_kestopt(e))
   Kestopentaose (4 fru, 1 glc inulin-type fructo-oligosaccharide) ⇌  (extracellular)

335. Kestotetraose exchange (EX_kestottr(e))
   Kestotetraose (3 fru, 1 glc inulin-type fructo-oligosaccharide) ⇌  (extracellular)

336. Ketoprofen (2-(3-Benzoylphenyl)Propionic Acid) exchange (EX_kprofen(e))
   Ketoprofen (2-(3-Benzoylphenyl)Propionic Acid) ⇌  (extracellular)

337. Ketoprofen Glucuronide exchange (EX_kprofen_glc(e))
   Ketoprofen Glucuronide ⇌  (extracellular)

338. D-lactate exchange (EX_lac_D(e))
   D-lactate ⇌  (extracellular)

339. L-Lactate exchange (EX_lac_L(e))
   L-lactate ⇌  (extracellular)

340. Lactulose exchange (EX_lactl(e))
   Lactulose ⇌  (extracellular)

341. Lactose exchange (EX_lcts(e))
   Lactose ⇌  (extracellular)

342. L-Leucine exchange (EX_leu_L(e))
   L-leucine ⇌  (extracellular)

343. Losartan-E3174/ losartan-M6 exchange (EX_lst4exp(e))
   Losartan-E3174/ losartan-M6 ⇌  (extracellular)

344. Losartan exchange (EX_lstn(e))
   Losartan ⇌  (extracellular)

345. Losartan-N1-glucuronide exchange (EX_lstn1gluc(e))
   Losartan-N1-glucuronide ⇌  (extracellular)

346. Losartan-M4 (glucuronide derivative) exchange (EX_lstnm4(e))
   Losartan-M4 (glucuronide derivative) ⇌  (extracellular)

347. Losartan-N2-glucuronide / Losartan-M7 exchange (EX_lstnm7(e))
   Losartan-N2-glucuronide / Losartan-M7 ⇌  (extracellular)

348. L-Lysine exchange (EX_lys_L(e))
   L-lysine ⇌  (extracellular)

349. Maltose exchange (EX_malt(e))
   Maltose ⇌  (extracellular)

350. Maltotriose exchange (EX_malttr(e))
   maltotriose ⇌  (extracellular)

351. exchange reaction for D-Mannose (EX_man(e))
   D-Mannose ⇌  (extracellular)

352. Yeast mannan exchange (EX_mannan(e))
   Alpha-mannan, yeast, has a MW of about 25000 (PMID: 5461381), equals ~ 140 mannose units. ID according to iMM904 ⇌  (extracellular)

353. D-Mannuronic acid exchange (EX_mannur(e))
   D-Mannuronic acid ⇌  (extracellular)

354. Mannotriose exchange (EX_mantr(e))
   mannotriose (beta-1,4) ⇌  (extracellular)

355. Midazolam exchange (EX_mdz(e))
   Midazolam ⇌  (extracellular)

356. Midazolam Glucuronide exchange (EX_mdz_glc(e))
   Midazolam Glucuronide ⇌  (extracellular)

357. Midazolam-glucuronide exchange (EX_mdzglc(e))
   Midazolam-Glucuronide ⇌  (extracellular)

358. methanol exchange (EX_meoh(e))
   methanol ⇌  (extracellular)

359. L-Methionine exchange (EX_met_L(e))
   L-methionine ⇌  (extracellular)

360. Mg exchange (EX_mg2(e))
   magnesium ⇌  (extracellular)

361. Misonidazole exchange (EX_miso(e))
   Misonidazole ⇌  (extracellular)

362. Misonidazole Glucuronide exchange (EX_miso_glc(e))
   Misonidazole Glucuronide ⇌  (extracellular)

363. Mn2+ exchange (EX_mn2(e))
   Mn2+ ⇌  (extracellular)

364. Menaquinone 7 exchange (EX_mqn7(e)), EC 3.1.1.3
   Menaquinone 7 ⇌  (extracellular)

365. Menaquinone 8 exchange (EX_mqn8(e))
   Menaquinone 8 ⇌  (extracellular)

366. Morphine exchange (EX_mrphn(e))
   Morphine ⇌  (extracellular)

367. Morphine 3-Glucuronide exchange (EX_mrphn_3glc(e))
   Morphine 3-Glucuronide ⇌  (extracellular)

368. Morphine 6-Glucuronide exchange (EX_mrphn_6glc(e))
   Morphine 6-Glucuronide ⇌  (extracellular)

369. Metronidazole exchange (EX_mtz(e))
   Metronidazole ⇌  (extracellular)

370. Metronidazole Beta-D-Glucuronide exchange (EX_mtz_glc(e))
   Metronidazole Beta-D-Glucuronide ⇌  (extracellular)

371. exchange reaction for Sodium (EX_na1(e))
   Sodium ⇌  (extracellular)

372. Nicotinate exchange (EX_nac(e))
   Nicotinate ⇌  (extracellular)

373. Nitrosochloramphenicol exchange (EX_nchlphncl(e))
   Nitrosochloramphenicol ⇌  (extracellular)

374. Neoprontosil exchange (EX_neopront(e))
   Neoprontosil ⇌  (extracellular)

375. Ammonia exchange (EX_nh4(e))
   Ammonium ⇌  (extracellular)

376. Nitrite exchange (EX_no2(e))
   Nitrite ⇌  (extracellular)

377. L-norvaline exchange (EX_norval_L(e))
   L-Norvaline ⇌  (extracellular)

378. Nisoldipine (M5) exchange (EX_nsldp_m5(e))
   Nisoldipine (M5) ⇌  (extracellular)

379. Nisoldipine (M5) Glucuronide exchange (EX_nsldp_m5_glc(e))
   Nisoldipine (M5) Glucuronide ⇌  (extracellular)

380. Norverapamil exchange (EX_nverp(e))
   Norverapamil ⇌  (extracellular)

381. Norverapamil Glucuronide exchange (EX_nverp_glc(e))
   Norverapamil Glucuronide ⇌  (extracellular)

382. Nitrazepam  Benzalin  Neozepam exchange (EX_nzp(e))
   Nitrazepam, Benzalin, Neozepam ⇌  (extracellular)

383. exchange reaction for oxugen (EX_o2(e))
   O2 ⇌  (extracellular)

384. O-Desmethylepigalantamine exchange (EX_odsm_egltmn(e))
   O-Desmethylepigalantamine ⇌  (extracellular)

385. O-Desmethylepigalantamine Glucuronide exchange (EX_odsm_egltmn_glc(e))
   O-Desmethylepigalantamine Glucuronide ⇌  (extracellular)

386. O-Desmethylgalantamine exchange (EX_odsm_gltmn(e))
   O-Desmethylgalantamine ⇌  (extracellular)

387. O-Desmethylgalantamine Glucuronide exchange (EX_odsm_gltmn_glc(e))
   O-Desmethylgalantamine Glucuronide ⇌  (extracellular)

388. Etravarine Monohydroxylated (M1  M2  M3) exchange (EX_oh_etr(e))
   Etravarine Monohydroxylated (M1, M2, M3) ⇌  (extracellular)

389. Etravarine Monohydroxylated Glucuronide (M7) exchange (EX_oh_etr_glc(e))
   Etravarine Monohydroxylated Glucuronide (M7) ⇌  (extracellular)

390. P-Hydroxyphenobarbital exchange (EX_oh_pbl(e))
   P-Hydroxyphenobarbital ⇌  (extracellular)

391. Phenobarbital O-Glucuronide exchange (EX_oh_pbl_glc(e))
   Phenobarbital O-Glucuronide ⇌  (extracellular)

392. Olsalazine exchange (EX_olsa(e))
   Olsalazine ⇌  (extracellular)

393. Phenylacetic acid exchange (EX_pac(e))
   phenylacetate ⇌  (extracellular)

394. Lead exchange (EX_pb(e))
   Lead ⇌  (extracellular)

395. p-cresol exchange (EX_pcresol(e))
   p-Cresol ⇌  (extracellular)

396. Phenethylamine exchange (EX_peamn(e))
   2-phenylethanamine ⇌  (extracellular)

397. exchange reaction for pectins (EX_pect(e))
   pectins ⇌  (extracellular)

398. Pectic galactan (potato) exchange (EX_pecticgal(e))
   Pectic galactan (potato), gal: arab-L: rmn: galur = 78: 9: 4: 9 (www.megazyme.com). Assumed to consist of 100 sugars per macromo... <Preview truncated at 128 characters> ⇌  (extracellular)

399. exchange reaction for L-phenylalanine (EX_phe_L(e))
   L-phenylalanine ⇌  (extracellular)

400. p-hydroxyphenylpropionate exchange (EX_phppa(e))
   p-hydroxyphenylpropionic acid ⇌  (extracellular)

401. 3-(3-hydroxyphenyl)propionate glucuronide exchange (EX_phppa_glc(e))
   3-(3-Hydroxyphenyl)Propionate Glucuronide ⇌  (extracellular)

402. Phenacetin Glucuronide exchange (EX_phtn_glc(e))
   Phenacetin Glucuronide ⇌  (extracellular)

403. Phosphate exchange (EX_pi(e))
   phosphate ⇌  (extracellular)

404. Pimelate exchange (EX_pime(e))
   Pimelate ⇌  (extracellular)

405. Propionate exchange (EX_ppa(e))
   Propionate ⇌  (extracellular)

406. exchange reaction for ppi (EX_ppi(e)), EC 1.1.1.184
   Diphosphate ⇌  (extracellular)

407. L-Proline exchange (EX_pro_L(e))
   L-proline ⇌  (extracellular)

408. Probenecid exchange (EX_prob(e))
   Probenecid ⇌  (extracellular)

409. Probenecid Acyl Beta-D-Glucuronide exchange (EX_prob_glc(e))
   Probenecid Acyl Beta-D-Glucuronide ⇌  (extracellular)

410. Prontosil exchange (EX_pront(e))
   Prontosil ⇌  (extracellular)

411. Prontosil Glucuronide exchange (EX_pront_glc(e))
   Prontosil Glucuronide ⇌  (extracellular)

412. Propranolol exchange (EX_propl(e))
   Propranolol ⇌  (extracellular)

413. Propranolol Glucuronide exchange (EX_propl_glc(e))
   Propranolol Glucuronide ⇌  (extracellular)

414. Paroxetine Mi exchange (EX_prx_mI(e))
   Paroxetine Mi ⇌  (extracellular)

415. Paroxetine Mii exchange (EX_prx_mII(e))
   Paroxetine Mii ⇌  (extracellular)

416. Paroxetine Mii Glucuronide exchange (EX_prx_mII_glc(e))
   Paroxetine Mii Glucuronide ⇌  (extracellular)

417. Paroxetine Mi Glucuronide exchange (EX_prx_mI_glc(e))
   Paroxetine Mi Glucuronide ⇌  (extracellular)

418. D-Psicose exchange (EX_psics_D(e))
   D-Psicose ⇌  (extracellular)

419. Exchange of 1,4-butanediammonium (EX_ptrc(e))
   Putrescine ⇌  (extracellular)

420. pitavastatin exchange (EX_ptvst(e))
   pitavastatin ⇌  (extracellular)

421. pitavastatin-glucuronide exchange (EX_ptvstgluc(e))
   pitavastatin-glucuronide ⇌  (extracellular)

422. Pullulan exchange (EX_pullulan1200(e))
   pullulan (n=1200 repeat units, alpha-1,4 and alph-1,6 bounds) ⇌  (extracellular)

423. pravastatin exchange (EX_pvs(e))
   pravastatin ⇌  (extracellular)

424. pravastatin glucuronide exchange (EX_pvsgluc(e))
   pravastatin glucuronide ⇌  (extracellular)

425. exchange reaction for Pyridoxamine (EX_pydam(e))
   Pyridoxamine ⇌  (extracellular)

426. exchange reaction for Pyridoxal (EX_pydx(e))
   Pyridoxal ⇌  (extracellular)

427. exchange reaction for Pyridoxine (EX_pydxn(e))
   Pyridoxine ⇌  (extracellular)

428. R406 exchange (EX_r406(e))
   R406 ⇌  (extracellular)

429. Lactam N-Glucuronide Of R406 exchange (EX_r406_glc(e))
   Lactam N-Glucuronide Of R406 ⇌  (extracellular)

430. R529 exchange (EX_r529(e))
   R529 ⇌  (extracellular)

431. Glucuronide R529 exchange (EX_r529_glc(e))
   Glucuronide R529 ⇌  (extracellular)

432. R788 (Fostamatinib) exchange (EX_r788(e))
   R788 (Fostamatinib) ⇌  (extracellular)

433. Raffinose exchange (EX_raffin(e))
   Raffinose ⇌  (extracellular)

434. Regorafenib exchange (EX_regfnb(e))
   Regorafenib ⇌  (extracellular)

435. Regorafenib-glucuronide exchange (EX_regfnb_glc(e))
   regorafenib-N-?glucuronide ⇌  (extracellular)

436. Repaglinide exchange (EX_rep(e))
   Repaglinide ⇌  (extracellular)

437. Repaglinide Acyl-Beta-D-Glucuronide exchange (EX_rep_glc(e))
   Repaglinide Acyl-Beta-D-Glucuronide ⇌  (extracellular)

438. Rhamnogalacturonan I exchange (EX_rhamnogalurI(e))
   Potato rhamnogalacturonan I, MW assumed ~200000, 62 galur, 20 rmn, 12 gal, 3 arab-L, 1 xyl-D (www.megazyme.com, PMID: 16661590) ⇌  (extracellular)

439. Rhamnogalacturonan II exchange (EX_rhamnogalurII(e))
   Wine rhamnogalacturonan II, MW ~ 5-10 kDa, 37% galur, 16% rmn, 3% fuc-L, 11% arab-L, 6% gal, 5% glcur, 4% 2omfuc, 3% 2omxyl, 6% ... <Preview truncated at 128 characters> ⇌  (extracellular)

440. exchange reaction for ribose (EX_rib_D(e))
   D-ribose ⇌  (extracellular)

441. L-Rhamnose exchange (EX_rmn(e))
   L-Rhamnose ⇌  (extracellular)

442. SKF 104557  (N-Despropyl Ropinirole) exchange (EX_rpn_104557(e))
   SKF 104557 (N-Despropyl Ropinirole) ⇌  (extracellular)

443. SKF 104557 Carbamyl Glucuronide exchange (EX_rpn_104557_cb_glc(e))
   SKF 104557 Carbamyl Glucuronide ⇌  (extracellular)

444. SKF 96990 exchange (EX_rpn_96990(e))
   SKF 96990 ⇌  (extracellular)

445. SKF 96990 Glucuronide exchange (EX_rpn_96990_glc(e))
   SKF 96990 Glucuronide ⇌  (extracellular)

446. Hydroxy Ropinirole exchange (EX_rpn_oh(e))
   Hydroxy Ropinirole ⇌  (extracellular)

447. SKF 89124 Glucuronide exchange (EX_rpn_oh_glc(e))
   SKF 89124 Glucuronide ⇌  (extracellular)

448. rosuvastatin exchange (EX_rsv(e))
   rosuvastatin ⇌  (extracellular)

449. rosuvastatin-glucuronide exchange (EX_rsvgluc(e))
   rosuvastatin-glucuronide ⇌  (extracellular)

450. Salicin exchange (EX_salcn(e))
   Salicin ⇌  (extracellular)

451. Sulfanilamide exchange (EX_sanilamide(e))
   Sulfanilamide ⇌  (extracellular)

452. Sb-611855 (Intermediate Of M3) exchange (EX_sb_611855(e))
   Sb-611855 (Intermediate Of M3) ⇌  (extracellular)

453. Sb_Y (Intermediate Of M4) exchange (EX_sb_y(e))
   Sb_Y (Intermediate Of M4) ⇌  (extracellular)

454. SCH 488128 exchange (EX_sch_488128(e))
   SCH 488128 ⇌  (extracellular)

455. SCH 57871 exchange (EX_sch_57871(e))
   SCH 57871 ⇌  (extracellular)

456. SCH 57871 Glucuronide exchange (EX_sch_57871_glc(e))
   SCH 57871 Glucuronide ⇌  (extracellular)

457. Nw 1689 (N-Dealkylated Safinamide) exchange (EX_sfnd_1689(e))
   Nw 1689 (N-Dealkylated Safinamide) ⇌  (extracellular)

458. Nw 1689 Acyl Glucuronide exchange (EX_sfnd_1689_glc(e))
   Nw 1689 Acyl Glucuronide ⇌  (extracellular)

459. Sulfathiazole exchange (EX_sftz(e))
   Sulfathiazole ⇌  (extracellular)

460. Sulfathiazole Glucuronide exchange (EX_sftz_glc(e))
   Sulfathiazole Glucuronide ⇌  (extracellular)

461. simvastatin-acyl-glucuronide exchange (EX_simvgluc(e))
   simvastatin-acyl-glucuronide ⇌  (extracellular)

462. 2-Sulfamoylacetylphenol exchange (EX_smap(e))
   2-Sulfamoylacetylphenol ⇌  (extracellular)

463. 2-Sulfamoylacetylphenol Glucuronide exchange (EX_smap_glc(e))
   2-Sulfamoylacetylphenol Glucuronide ⇌  (extracellular)

464. simvastatin dihydroxy acid form exchange (EX_smvacid(e))
   simvastatin dihydroxy acid form ⇌  (extracellular)

465. SN-38 (active metabolite of irinotecan) exchange (EX_sn38(e))
   SN-38 ⇌  (extracellular)

466. SN38 glucuronide exchange (EX_sn38g(e))
   SN38 glucuronide ⇌  (extracellular)

467. Sulfate exchange (EX_so4(e))
   sulfate ⇌  (extracellular)

468. Exchange of spermidine(3+) (EX_spmd(e))
   Spermidine ⇌  (extracellular)

469. Sulfinpyrazone exchange (EX_spz(e))
   Sulfinpyrazone ⇌  (extracellular)

470. Sulfinpyrazone Glucuronide exchange (EX_spz_glc(e))
   Sulfinpyrazone Glucuronide ⇌  (extracellular)

471. Sulfinpyrazone Sulfone exchange (EX_spz_sfn(e))
   Sulfinpyrazone Sulfone ⇌  (extracellular)

472. Sulfinpyrazone Sulfone Glucuronide exchange (EX_spz_sfn_glc(e))
   Sulfinpyrazone Sulfone Glucuronide ⇌  (extracellular)

473. Sorivudine exchange (EX_srv(e))
   Sorivudine ⇌  (extracellular)

474. Sulfasalazine exchange (EX_ssz(e))
   Sulfasalazine ⇌  (extracellular)

475. Sitagliptin exchange (EX_stg(e))
   Sitagliptin ⇌  (extracellular)

476. Sitagliptin M3 (Ether Glucuronide Conjugate Of A Hydroxylated Derivative) exchange (EX_stg_m3(e))
   Sitagliptin M3 (Ether Glucuronide Conjugate Of A Hydroxylated Derivative) ⇌  (extracellular)

477. Sitagliptin M4 (N-Carbomyl Glucuronide Conjugate) exchange (EX_stg_m4(e))
   Sitagliptin M4 (N-Carbomyl Glucuronide Conjugate) ⇌  (extracellular)

478. Stachyose exchange (EX_stys(e))
   Stachyose ⇌  (extracellular)

479. Succinate exchange (EX_succ(e))
   Succinate ⇌  (extracellular)

480. Sucrose exchange (EX_sucr(e))
   Sucrose ⇌  (extracellular)

481. Sulfapyridine exchange (EX_sulfp(e))
   Sulfapyridine ⇌  (extracellular)

482. 1 2 4-Triaminobenzene exchange (EX_tab(e))
   1,2,4-Triaminobenzene ⇌  (extracellular)

483. N-(2-Methyl-3-Chlorophenyl)-Anthranilic Acid exchange (EX_tat(e))
   N-(2-Methyl-3-Chlorophenyl)-Anthranilic Acid ⇌  (extracellular)

484. Taurine exchange (EX_taur(e))
   Taurine ⇌  (extracellular)

485. Taurocholic acid exchange (EX_tchola(e))
   taurocholate ⇌  (extracellular)

486. taurochenodeoxycholate exchange (EX_tdchola(e))
   taurochenodeoxycholate ⇌  (extracellular)

487. Troglitazone exchange (EX_tgz(e))
   Troglitazone ⇌  (extracellular)

488. Troglitazone Glucuronide exchange (EX_tgz_glc(e))
   Troglitazone Glucuronide ⇌  (extracellular)

489. thiomethyl-sulphoxide-conjugate-acetaminophen exchange (EX_thsacmp(e))
   thiomethyl-sulphoxide-conjugate-acetaminophen ⇌  (extracellular)

490. Thymidine exchange (EX_thymd(e))
   Thymidine ⇌  (extracellular)

491. Tolfenamic Acid exchange (EX_tlf_a(e))
   Tolfenamic Acid ⇌  (extracellular)

492. Tolfenamic Acid 1A exchange (EX_tlf_a_1a(e))
   Tolfenamic Acid 1A ⇌  (extracellular)

493. Tolfenamic Acid 1B exchange (EX_tlf_a_1b(e))
   Tolfenamic Acid 1B ⇌  (extracellular)

494. Tolfenamic Acid 1X exchange (EX_tlf_a_1x(e))
   Tolfenamic Acid 1X ⇌  (extracellular)

495. Tolfenamic Acid 2 exchange (EX_tlf_a_2(e))
   Tolfenamic Acid 2 ⇌  (extracellular)

496. Tolfenamic Acid 2A exchange (EX_tlf_a_2a(e))
   Tolfenamic Acid 2A ⇌  (extracellular)

497. Tolfenamic Acid 3 exchange (EX_tlf_a_3(e))
   Tolfenamic Acid 3 ⇌  (extracellular)

498. Tolfenamic Acid 4 exchange (EX_tlf_a_4(e))
   Tolfenamic Acid 4 ⇌  (extracellular)

499. N-(2-Hydroxymethyl-3-Chlorophenyl)-Anthranilic Acid exchange (EX_tlf_a_m1(e))
   N-(2-Hydroxymethyl-3-Chlorophenyl)-Anthranilic Acid ⇌  (extracellular)

500. N-(2-Hydroxymethyl-3-Chloro-4-Hydroxyphenyl)-Anthranilic Acid exchange (EX_tlf_a_m2(e))
   N-(2-Hydroxymethyl-3-Chloro-4-Hydroxyphenyl)-Anthranilic Acid ⇌  (extracellular)

501. N-(2-Formyl-3-Chlorophenyl) Anthranilic Acid exchange (EX_tlf_a_m3(e))
   N-(2-Formyl-3-Chlorophenyl) Anthranilic Acid ⇌  (extracellular)

502. N-(2-Methyl-3- Chloro-4-Hydroxyphenyl)-Anthranilic Acid exchange (EX_tlf_a_m4(e))
   N-(2-Methyl-3- Chloro-4-Hydroxyphenyl)-Anthranilic Acid ⇌  (extracellular)

503. Tolfenamic Acid M4A exchange (EX_tlf_a_m4a(e))
   Tolfenamic Acid M4A ⇌  (extracellular)

504. N-(2-Methyl-3-Chloro-5-Hydroxyphenyl)-Anthranilic Acid exchange (EX_tlf_a_m5(e))
   N-(2-Methyl-3-Chloro-5-Hydroxyphenyl)-Anthranilic Acid ⇌  (extracellular)

505. Tolfenamic Acid M5A exchange (EX_tlf_a_m5a(e))
   Tolfenamic Acid M5A ⇌  (extracellular)

506. Tolfenamic Acid M5B exchange (EX_tlf_a_m5b(e))
   Tolfenamic Acid M5B ⇌  (extracellular)

507. N-(2-Carboxy-3-Chlorophenyl)-Anthranilic Acid exchange (EX_tlf_a_m6(e))
   N-(2-Carboxy-3-Chlorophenyl)-Anthranilic Acid ⇌  (extracellular)

508. N-(2-Methyl-3-Chloro-4-Metoxyphenyl)-Anthranilic Acid exchange (EX_tlf_a_m9(e))
   N-(2-Methyl-3-Chloro-4-Metoxyphenyl)-Anthranilic Acid ⇌  (extracellular)

509. Telmisartan exchange (EX_tlms(e))
   Telmisartan ⇌  (extracellular)

510. Telmisartan Glucuronide exchange (EX_tlms_glc(e))
   Telmisartan Glucuronide ⇌  (extracellular)

511. thiomethyl-conjugate-acetaminophen exchange (EX_tmacmp(e))
   thiomethyl-conjugate-acetaminophen ⇌  (extracellular)

512. Tolcapone??exchange (EX_tolcp(e))
   Tolcapone? ⇌  (extracellular)

513. Tolcapone N-Acetyl Amino Metabolite exchange (EX_tolcp_ac(e))
   Tolcapone N-Acetyl Amino Metabolite ⇌  (extracellular)

514. Tolcapone N-Acetyl Amino Glucuronide exchange (EX_tolcp_ac_glc(e))
   Tolcapone N-Acetyl Amino Glucuronide ⇌  (extracellular)

515. Tolcapone Amine Derivative exchange (EX_tolcp_am(e))
   Tolcapone Amine Derivative ⇌  (extracellular)

516. Tolcapone Amine Glucuronide exchange (EX_tolcp_am_glc(e))
   Tolcapone Amine Glucuronide ⇌  (extracellular)

517. Tolcapone 3-Beta-D-Glucuronide exchange (EX_tolcp_glc(e))
   Tolcapone 3-Beta-D-Glucuronide ⇌  (extracellular)

518. Tempol 1-O-Glucuronide And 4-O-Glucoside exchange (EX_tpno_1glc_4g(e))
   Tempol 1-O-Glucuronide And 4-O-Glucoside ⇌  (extracellular)

519. Tempol 4-O-Glucoside exchange (EX_tpno_4g(e))
   Tempol 4-O-Glucoside ⇌  (extracellular)

520. Tempol 4-O-Glucuronide exchange (EX_tpno_4glc(e))
   Tempol 4-O-Glucuronide ⇌  (extracellular)

521. Tempol Hydroxylamine exchange (EX_tpnoh(e))
   Tempol Hydroxylamine ⇌  (extracellular)

522. Trehalose exchange (EX_tre(e))
   Trehalose ⇌  (extracellular)

523. L-Tryptophan exchange (EX_trp_L(e))
   L-tryptophan ⇌  (extracellular)

524. thiomethyl-sulphoxide-acetaminophen-glucuronide exchange (EX_tsacmgluc(e))
   thiomethyl-sulphoxide-acetaminophen-glucuronide ⇌  (extracellular)

525. Tyramine exchange (EX_tym(e))
   Tyramine ⇌  (extracellular)

526. Uracil exchange (EX_ura(e))
   uracil ⇌  (extracellular)

527. exchange reaction for Uridine (EX_uri(e))
   Uridine ⇌  (extracellular)

528. L-Valine exchange (EX_val_L(e))
   L-valine ⇌  (extracellular)

529. Xanthine exchange (EX_xan(e))
   Xanthine ⇌  (extracellular)

530. D-Xylose exchange (EX_xyl_D(e))
   aldehydo-D-xylose ⇌  (extracellular)

531. Xylan exchange (EX_xylan(e))
   Oat spelt xylan ⇌  (extracellular)

532. Xyluglucan exchange (EX_xyluglc(e))
   Xyloglucan ⇌  (extracellular)

533. Zinc exchange (EX_zn2(e))
   Zinc ⇌  (extracellular)

Boundary reactions, cytoplasm, both ways: Produced biomass.